Valine, leucine and isoleucine degradation in Mycoplasmoides pneumoniae 39443
Subsystem of 1263761.3 (emmamglass/PATHGENN), a genome-scale metabolic model of Mycoplasmoides pneumoniae 39443. It holds 3 reactions and 1 gene.
The model file names no subsystems; reactions are grouped by the subsystem or pathway that their identifiers have in BiGG, VMH, KEGG or MetaCyc, so a group may be only a fragment of its pathway.
Identifiers like dex:HWD60_13890 are KEGG genes, often of other species, which seem to stand in for this genome's matching genes.

- Methacrylyl-CoA + H2O ⇌ (S)-3-Hydroxyisobutyryl-CoA in the cytosol. (S)-3-Hydroxyisobutyryl-CoA hydro-lyase (EC 4.2.1.17), encoded by dex:HWD60_13890.
- Dimethylacryloyl-CoA + H2O ⇌ 3-Hydroxyisovaleryl-CoA in the cytosol. Enoyl-Coa Hydratase, 3-Hydroxyisovaleryl-Coa Forming (EC 4.2.1.17), encoded by dex:HWD60_13890.
- 2-methyl-3-hydroxy-butyryl-CoA ⇌ Tiglyl-CoA + H2O in the cytosol. Unsaturated Acyl-Coa Hydratase (EC 4.2.1.17), encoded by dex:HWD60_13890.